Fatty acid oxidation in an organism or community that the file does not name (part 1 of 3)
Subsystem of blankName (saezlab/metabo-usecases), a genome-scale metabolic model of an organism or community that the file does not name. It holds 464 reactions and 72 genes.

1. Transport into the Mitochondria (Carnitine) (MAR00064)
   ocosatetraenoylcarnitine [cytosol] <=> ocosatetraenoylcarnitine [mitochondria]
   Genes: Slc25a20

2. Aldehyde Dehydrogenase (Pristanal, NAD) (MAR00067)
   H2O + NAD+ + 2(S)-pristanal => 2 H+ + NADH + pristanic acid  (cytosol)
   Genes: Aldh3a2
   Evidence: PMID 11591435, 8528251

3. Fatty-Acid- Coenzyme A Ligase (MAR00739), EC 6.2.1.3
   ATP + CoA + pristanic acid => AMP + PPi + Pristanoyl Coenzyme A  (cytosol)
   Genes: Slc27a2
   Evidence: PMID 11591435

4. MAR03390, EC 1.14.13.30
   ATP + CoA + pristanic acid => AMP + PPi + (2R)-pristanoyl-CoA  (cytosol)
   Evidence: PMID 11356164

5. Transport into the Mitochondria (Carnitine) (MAR00076)
   eicosanoylcarnitine [cytosol] <=> eicosanoylcarnitine [mitochondria]
   Genes: Slc25a20

6. C160 Transport into the Mitochondria (MAR00102)
   L-palmitoylcarnitine [cytosol] <=> L-palmitoylcarnitine [mitochondria]
   Genes: Slc25a20
   Evidence: PMID 14598172

7. C161 Transport into the Mitochondria (MAR00106), EC 2.3.1.21
   palmitoleoyl-carnitine [cytosol] <=> palmitoleoyl-carnitine [mitochondria]
   Genes: Slc25a20

8. C180 Transport into the Mitochondria (MAR00107)
   stearoylcarnitine [cytosol] <=> stearoylcarnitine [mitochondria]
   Genes: Slc25a20
   Evidence: PMID 14598172

9. Arachidonic Acid Transport into the Mitochondria (MAR00111)
   arachidonyl-carnitine [cytosol] <=> arachidonyl-carnitine [mitochondria]
   Genes: Slc25a20
   Evidence: PMID 14598172

10. C226 Transport into the Mitochondria (MAR00112)
   docosahexaenoylcarnitine [cytosol] <=> docosahexaenoylcarnitine [mitochondria]
   Evidence: PMID 14598172

11. Transport into the Mitochondria (Carnitine) (MAR00128)
   (7Z,10Z,13Z,16Z,19Z)-docosapentaenoylcarnitine [cytosol] <=> (7Z,10Z,13Z,16Z,19Z)-docosapentaenoylcarnitine [mitochondria]
   Genes: Slc25a20

12. Transport into the Mitochondria (Carnitine) (MAR00143), EC 3.5.4.12
   (4Z,7Z,10Z,13Z,16Z)-docosapentaenoylcarnitine [cytosol] <=> (4Z,7Z,10Z,13Z,16Z)-docosapentaenoylcarnitine [mitochondria]
   Genes: Slc25a20

13. Transport into the Mitochondria (Carnitine) (MAR00252)
   eicosatrienoylcarnitine [cytosol] <=> eicosatrienoylcarnitine [mitochondria]
   Genes: Slc25a20

14. Transport of 2, 6 Dimethylheptanoyl Carnitine, Mitochondrial (MAR00286), EC 2.5.1.1
   2,6-dimethylheptanoyl-carnitine [cytosol] <=> 2,6-dimethylheptanoyl-carnitine [mitochondria]

15. 4, 8 Dimethylnonanoyl Carnitine Transport, Mitochondrial (MAR00315), EC 2.3.1.21
   4,8-dimethylnonanoylcarnitine [cytosol] <=> 4,8-dimethylnonanoylcarnitine [mitochondria]
   Evidence: PMID 9299016, 9819701

16. Transport of 8Z,11Z,14Z,17Z-Eicosatetraenoylcarnitine, Mitochondrial (MAR00451)
   (8Z,11Z,14Z,17Z)-eicosatetraenoylcarnitine [cytosol] <=> (8Z,11Z,14Z,17Z)-eicosatetraenoylcarnitine [mitochondria]
   Genes: Slc25a20

17. Fatty-Acyl-Acp Hydrolase (MAR00723), EC 3.1.2.14
   H2O + Cis-Tetradec-7-Enoyl-[Acyl-Carrier Protein] (N-C14:1) <=> (9E)-tetradecenoic acid + [ACP] + H+  (cytosol)
   Genes: Olah
   Evidence: PMID 9159116

18. Fatty-Acyl-Acp Hydrolase (MAR00724), EC 3.1.2.14
   H2O + Cis-Hexadec-9-Enoyl-[Acyl-Carrier Protein] (N-C16:1) <=> [ACP] + H+ + palmitolate  (cytosol)
   Genes: Olah
   Evidence: PMID 9159116

19. Fatty-Acyl-Acp Hydrolase (MAR00725), EC 3.1.2.14
   H2O + Octadecanoyl-ACP (N-C18:0ACP) <=> [ACP] + H+ + stearate  (cytosol)
   Genes: Olah
   Evidence: PMID 9159116

20. Fatty-Acyl-Acp Hydrolase (MAR00726), EC 3.1.2.14
   H2O + Cis-Octadec-11-Enoyl-[Acyl-Carrier Protein] (N-C18:1) <=> [ACP] + H+ + oleate  (cytosol)
   Genes: Olah
   Evidence: PMID 9159116

21. Fatty-Acyl-Acp Hydrolase (MAR00727), EC 3.1.2.14
   H2O + Linoleic Acid ACP (All Cis) <=> [ACP] + H+ + linoleate  (cytosol)
   Evidence: PMID 9159116

22. Fatty-Acyl-Acp Hydrolase (MAR00728), EC 3.1.2.14
   H2O + Linoelaidic Acid ACP (All Trans) <=> (6Z,9Z)-octadecadienoic acid + [ACP] + H+  (cytosol)
   Evidence: PMID 9159116

23. Fatty-Acyl-Acp Hydrolase (MAR00729), EC 3.1.2.14
   H2O + Octadecynoyl-ACP (N-C18:2ACP) <=> [ACP] + H+ + Octadecadienoate (N-C18:2)  (cytosol)
   Genes: Olah
   Evidence: PMID 9159116

24. Long-Chain-Fatty-Acid---Coa Ligase (MAR02312), EC 6.2.1.3
   ATP + CoA + palmitolate => AMP + PPi + (2E)-hexadecenoyl-CoA  (cytosol)
   Genes: Acsbg2 or Acsl1 or Acsl3 or Acsl4 or Acsl5 or Acsl6 or Slc27a2
   Evidence: PMID 8584017

25. Carnitine O-Palmitoyltransferase (MAR00103), EC 2.3.1.21
   L-carnitine + (2E)-hexadecenoyl-CoA <=> CoA + hexadecenoylcarnitine(9)  (cytosol)
   Genes: Cpt1a or Cpt1b or Cpt1c

26. C161 Transport into the Mitochondria (MAR00105), EC 2.3.1.21
   hexadecenoylcarnitine(9) [cytosol] <=> hexadecenoylcarnitine(9) [mitochondria]
   Genes: Slc25a20

27. C161 Transport into the Mitochondria (MAR00104), EC 2.3.1.21
   CoA + hexadecenoylcarnitine(9) <=> (2E)-hexadecenoyl-CoA + L-carnitine  (mitochondria)
   Genes: Cpt2

28. Beta Oxidation Fatty Acid (MAR00764), EC 4.2.1.74
   (2E)-hexadecenoyl-CoA + 4 CoA + 3 FAD + 4 H2O + 4 NAD+ => 4 acetyl-CoA + 3 FADH2 + 4 H+ + 4 NADH + octanoyl-CoA  (mitochondria)
   Genes: Acadm or Acads

29. Acetyl Coenzyme A C-Acyltransferase (MAR03381), EC 2.3.1.16
   CoA + 3-Oxo-Cis-8-Tetradecenoyl Coenzyme A <=> acetyl-CoA + Cis-6-Dodecenoyl Coenzyme A  (mitochondria)
   Genes: Acaa2 or Hadha or Hadhb
   Evidence: PMID 10407780, 7775433

30. Acyl Coenzyme A Oxidase (MAR03997), EC 1.3.3.6
   O2 + Cis-6-Dodecenoyl Coenzyme A => H2O2 + trans,cis-lauro-2,6-dienoyl-CoA  (mitochondria)
   Genes: Acox1
   Evidence: PMID 11356164, 7775433

31. Beta Oxidation of Med/Long Chain Fatty Acid (MAR01009), EC 1.3.99.3
   3 CoA + 3 FAD + 3 H2O + 3 NAD+ + octanoyl-CoA => 4 acetyl-CoA + 3 FADH2 + 3 H+ + 3 NADH  (mitochondria)
   Genes: Acadm or Acads
   Evidence: PMID 2565344, 3035565

32. Trans-Oct-2-Enoyl Coenzyme A Reductase (MAR02148), EC 1.3.1.38
   NADP+ + octanoyl-CoA <=> (2E)-octenoyl-CoA + H+ + NADPH  (mitochondria)
   Genes: Mecr or Pecr
   Evidence: PMID 12654921

33. Fatty Acid Beta Oxidation (C8->C6), Mitochondrial (MAR06329)
   CoA + FAD + H2O + NAD+ + octanoyl-CoA => acetyl-CoA + FADH2 + H+ + hexanoyl-CoA + NADH  (mitochondria)
   Genes: Acaa2 and Acadm and Echs1 and Hadh
   Evidence: PMID 20195903, 20490924, 17143551

34. Trans-Hex-2-Enoyl Coenzyme A Reductase (MAR02207), EC 1.3.1.38
   (2E)-hexenoyl-CoA + H+ + NADPH <=> hexanoyl-CoA + NADP+  (mitochondria)
   Genes: Mecr or Pecr
   Evidence: PMID 12654921

35. Fatty Acid Beta Oxidation (C6->C4), Mitochondrial (MAR06283)
   CoA + FAD + H2O + hexanoyl-CoA + NAD+ => acetyl-CoA + butyryl-CoA + FADH2 + H+ + NADH  (mitochondria)
   Genes: Acaa2 and Acadm and Echs1 and Hadh
   Evidence: PMID 20195903, 20490924, 17143551

36. Fatty Acid Beta Oxidation (C4->C2), Mitochondrial (MAR05449)
   butyryl-CoA + CoA + FAD + H2O + NAD+ => 2 acetyl-CoA + FADH2 + H+ + NADH  (mitochondria)
   Genes: Acaa2 and Acads and Echs1 and Hadh
   Evidence: PMID 20195903, 20490924, 17143551

37. Hexanoyl-CoA hydrolase, Mitochondrial (MAR10374)
   H2O + hexanoyl-CoA => CoA + H+ + hexanoic acid  (mitochondria)
   Genes: Acot10 or Acot9

38. Trans-Hexadec-2-Enoyl Coenzyme A Reductase (MAR02028), EC 1.3.1.38
   NADP+ + palmitoyl-CoA <=> (2E)-hexadecenoyl-CoA + H+ + NADPH  (mitochondria)
   Genes: Mecr or Pecr
   Evidence: PMID 12654921

39. Transport of Octadecenoyl Coenzyme A into Mitochondrial Matrix (MAR00109), EC 2.3.1.21
   CoA + octadecenoylcarnitine(5) <=> L-carnitine + oleoyl-CoA  (mitochondria)
   Genes: Cpt2
   Evidence: PMID 1528846, 1988962

40. Carnitine Transferase (MAR00455), EC 2.6.1.1
   (9E)-octadecenoylcarnitine + CoA <=> (2E)-octadecenoyl-CoA + L-carnitine  (mitochondria)
   Genes: Cpt2

41. Beta Oxidation Fatty Acid (MAR00778), EC 4.2.1.74
   (2E)-octadecenoyl-CoA + 5 CoA + 4 FAD + 5 H2O + 5 NAD+ => 5 acetyl-CoA + 4 FADH2 + 5 H+ + 5 NADH + octanoyl-CoA  (mitochondria)
   Genes: Acadm or Acads

42. Carnitine Transferase (MAR01439)
   CoA + hexacosanoylcarnitine <=> L-carnitine + hexacosanoyl-CoA  (mitochondria)
   Genes: Cpt2

43. Transport into the Mitochondria (Carnitine) (MAR01481)
   CoA + tetracosanoylcarnitine <=> L-carnitine + tetracosanoyl-CoA  (mitochondria)
   Genes: Cpt2

44. Carnitine Transferase (MAR01489)
   CoA + Alpha-Linolenyl Carnitine <=> L-carnitine + linolenoyl-CoA  (mitochondria)
   Genes: Cpt2

45. Carnitine Transferase (MAR01556), EC 2.1.1.28
   CoA + (15Z)-tetracosenoylcarnitine <=> L-carnitine + (15Z)-tetracosenoyl-CoA  (mitochondria)
   Genes: Cpt2

46. Carnitine Transferase (MAR01736)
   CoA + (9Z,12Z,15Z,18Z,21Z)-tetracosapentaenoylcarnitine <=> L-carnitine + (9Z,12Z,15Z,18Z,21Z)-tetracosapentaenoyl-CoA  (mitochondria)
   Genes: Cpt2

47. Carnitine Transferase (MAR01757)
   CoA + (6Z,9Z,12Z,15Z,18Z)-tetracosapentaenoylcarnitine <=> L-carnitine + (6Z,9Z,12Z,15Z,18Z)-tetracosapentaenoyl-CoA  (mitochondria)
   Genes: Cpt2

48. Carnitine Transferase (MAR01773), EC 3.6.1.15
   CoA + (9Z,12Z,15Z,18Z)-tetracosatetraenoylcarnitine <=> L-carnitine + (9Z,12Z,15Z,18Z)-tetracosatetraenoyl-CoA  (mitochondria)
   Genes: Cpt2

49. Active Transport (MAR02340)
   L-carnitine [mitochondria] + propanoyl-CoA [cytosol] <=> L-carnitine [cytosol] + propanoyl-CoA [mitochondria]
   Evidence: PMID 12133002, 4475632, 5810070

50. Transport of Octadecenoyl Coenzyme A into Mitochondrial Matrix (MAR00108), EC 2.3.1.21
   L-carnitine + oleoyl-CoA <=> CoA + octadecenoylcarnitine(5)  (cytosol)
   Genes: Cpt1a or Cpt1b or Cpt1c
   Evidence: PMID 1988962

51. C181 Transport into the Mitochondria (MAR00110), EC 2.3.1.21
   octadecenoylcarnitine(5) [cytosol] <=> octadecenoylcarnitine(5) [mitochondria]
   Genes: Slc25a20
   Evidence: PMID 14598172

52. Carnitine O-Palmitoyltransferase (MAR00452), EC 2.3.1.21
   (2E)-octadecenoyl-CoA + L-carnitine <=> (9E)-octadecenoylcarnitine + CoA  (cytosol)
   Genes: Cpt1a or Cpt1b or Cpt1c

53. Transport of (9E)-Octadecenoylcarnitine, Mitochondrial (MAR00465), EC 2.3.1.21
   (9E)-octadecenoylcarnitine [cytosol] <=> (9E)-octadecenoylcarnitine [mitochondria]
   Genes: Slc25a20

54. Carnitine O-Palmitoyltransferase (MAR01488), EC 2.3.1.21
   L-carnitine + linolenoyl-CoA <=> CoA + Alpha-Linolenyl Carnitine  (cytosol)
   Genes: Cpt1a or Cpt1b or Cpt1c

55. Transport into the Mitochondria (Carnitine) (MAR01491)
   Alpha-Linolenyl Carnitine [cytosol] <=> Alpha-Linolenyl Carnitine [mitochondria]
   Genes: Slc25a20

56. Production of Decanoylcarnitine (MAR04457)
   decanoyl-CoA + L-carnitine <=> CoA + Decanoyl Carnitine  (cytosol)
   Genes: Cpt1a or Cpt1b or Cpt1c
   Evidence: PMID 18767270, 18075239

57. Production of Decenoylcarnitine (MAR04462)
   L-carnitine + Decenoyl Coenzyme A <=> CoA + Decenoyl Carnitine  (cytosol)
   Genes: Cpt1a or Cpt1b or Cpt1c
   Evidence: PMID 7551818

58. Production of Decadienoylcarnitine (MAR04475)
   L-carnitine + Decadienoyl Coenzyme A <=> CoA + Decadienoyl Carnitine  (cytosol)
   Genes: Cpt1a or Cpt1b or Cpt1c
   Evidence: PMID 19578400

59. Production of Sebacoylcarnitine (MAR04491)
   L-carnitine + Sebacoyl Coenzyme A <=> CoA + Sebacoyl Carnitine  (cytosol)
   Genes: Cpt1a or Cpt1b or Cpt1c
   Evidence: PMID 20173117

60. Transport of Sebacoyl Carnitine into Cytosol (MAR04479)
   Sebacoyl Carnitine [peroxisome] <=> Sebacoyl Carnitine [cytosol]
   Genes: Slc25a20
   Evidence: PMID 18264800, 11001805, 10486279, 11257506

61. Production of 3-Ohdecanoylcarnitinec (MAR04504)
   L-carnitine + (S)-hydroxydecanoyl-CoA <=> CoA + 3-Hydroxydecanoylcarnitine  (cytosol)
   Genes: Cpt1a or Cpt1b or Cpt1c
   Evidence: PMID 10657396, 15794660

62. Production of Dodecenoylcarnitine (MAR04508)
   L-carnitine + (2E)-dodecenoyl-CoA <=> CoA + Dodecenoyl Carnitine  (cytosol)
   Genes: Cpt1a or Cpt1b or Cpt1c
   Evidence: PMID 18678604

63. Production of 3-Ohdodecanoylcarnitinec (MAR04522)
   L-carnitine + (S)-3-hydroxydodecanoyl-CoA <=> CoA + 3-Hydroxydodecanoylcarnitine  (cytosol)
   Genes: Cpt1a or Cpt1b or Cpt1c
   Evidence: PMID 10657396, 15794660

64. Production of Tetradecenoylcarnitine (MAR04569)
   L-carnitine + Tetradecenoyl Coenzyme A <=> CoA + Tetradecenoyl Carnitine  (cytosol)
   Genes: Cpt1a or Cpt1b or Cpt1c
   Evidence: PMID 19327992, 18670371, 15466478, 11433098

65. Production of 3-Hydroxytetradecenoyl Carnitine (MAR04571)
   L-carnitine + 3-Hydroxy Tetradecenoyl-7 Coenzyme A <=> CoA + 3-Hydroxy Tetradecenoyl-7-Carnitine  (cytosol)
   Genes: Cpt1a or Cpt1b or Cpt1c
   Evidence: PMID 21281499

66. Production of Tetradecadienoylcarnitine (MAR04581)
   L-carnitine + Tetradecadienoyl Coenzyme A <=> CoA + Tetradecadienoyl Carnitine  (cytosol)
   Genes: Cpt1a or Cpt1b or Cpt1c
   Evidence: PMID 11433098

67. Production of 3-Hydroxytetradeca Dienoyl Carnitine (MAR04598)
   L-carnitine + 3-Hydroxy Trans5,8Tetradecadienoyl Coenzyme A <=> CoA + 3-Hydroxy Trans5,8Tetradecadienoyl Carnitine  (cytosol)
   Genes: Cpt1a or Cpt1b or Cpt1c
   Evidence: PMID 21281499

68. Production of 3-Hydroxytetradecanoylcarnitine (MAR04610)
   L-carnitine + (S)-3-hydroxytetradecanoyl-CoA <=> CoA + 3-Hydroxy-Tetradecanoyl Carnitine  (cytosol)
   Genes: Cpt1a or Cpt1b or Cpt1c
   Evidence: PMID 15896654

69. Production of 3-Hydroxyhexadecenoylcarnitine (MAR04613)
   L-carnitine + 3-Hydroxyhexadecenoyl Coenzyme A <=> CoA + 3-Hydroxyhexadecenoylcarnitine  (cytosol)
   Genes: Cpt1a or Cpt1b or Cpt1c
   Evidence: PMID 15794660

70. Production of 3-Hydroxy Hexadecadienoyl Carnitine (MAR04620)
   L-carnitine + 3-Hydroxy Trans7,10-Hexadecadienoyl Coenzyme A <=> CoA + 3-Hydroxy Trans7,10-Hexadecadienoyl Carnitine  (cytosol)
   Genes: Cpt1a or Cpt1b or Cpt1c
   Evidence: PMID 21281499

71. Production of Hexadecanedioylcarnitine (MAR04624)
   L-carnitine + Hexadecanedioyl Coenzyme A <=> CoA + Hexadecanedioic Acid Mono-L-Carnitine Ester  (cytosol)
   Genes: Cpt1a or Cpt1b or Cpt1c
   Evidence: PMID 20173117
   Note: Journal of lipid research vol 15(1974)

72. Production of 3-Hydroxyhexadecanoylcarnitinec (MAR04634)
   L-carnitine + 3-Hydroxyhexadecanoyl Coenzyme A <=> CoA + 3-Hydroxyhexadecanoylcarnitine  (cytosol)
   Genes: Cpt1a or Cpt1b or Cpt1c
   Evidence: PMID 15794660

73. Production of 3-Hydroxyoctadecenoylcarnitinec (MAR04636)
   L-carnitine + 3-Hydroxyoctadecenoyl Coenzyme A <=> CoA + 3-Hydroxy-Octadecenoyl Carnitine  (cytosol)
   Genes: Cpt1a or Cpt1b or Cpt1c
   Evidence: PMID 15794660

74. Production of 3-Hydroxyoctadecadienoylcarnitine (MAR04638)
   L-carnitine + 3-Hydroxyoctadecadienoyl Coenzyme A <=> CoA + 3-Hydroxyoctadecadienoylcarnitine  (cytosol)
   Genes: Cpt1a or Cpt1b or Cpt1c
   Evidence: PMID 15794660

75. Production of 3-Hydroxyoctadecanoylcarnitine (MAR04639)
   L-carnitine + (S)-3-Hydroxyoctadecanoyl Coenzyme A <=> CoA + 3-Hydroxyoctadecanoyl Carnitine  (cytosol)
   Genes: Cpt1a or Cpt1b or Cpt1c
   Evidence: PMID 7977144

76. Production of 3-Hydroxybytyryl Carnitinec (MAR04671)
   L-carnitine + (R)-3-hydroxybutanoyl-CoA <=> CoA + 3-Hydroxy Butyryl Carnitine  (cytosol)
   Genes: Cpt1a or Cpt1b or Cpt1c
   Evidence: PMID 17442642

77. Production of Isovalerylcarnitine (MAR04707)
   L-carnitine + isovaleryl-CoA <=> CoA + Isovaleryl Carnitine  (cytosol)
   Genes: Cpt1a or Cpt1b or Cpt1c
   Evidence: PMID 20807522, 20591710

78. Production of Tiglylcarnitine (MAR04711)
   L-carnitine + tiglyl-CoA <=> CoA + Tiglyl Carnitine  (cytosol)
   Genes: Cpt1a or Cpt1b or Cpt1c
   Evidence: PMID 8930414, 14518824

79. Production of Hexanoylcarnitine (MAR04719)
   hexanoyl-CoA + L-carnitine <=> CoA + Hexanoyl Carnitine  (cytosol)
   Genes: Cpt1a or Cpt1b or Cpt1c
   Evidence: PMID 8214594, 8496747, 8491807

80. Production of Adipoylcarnitine (MAR04745)
   L-carnitine + Adipoyl Coenzyme A <=> CoA + Adipoyl Carnitine  (cytosol)
   Genes: Cpt1a or Cpt1b or Cpt1c

81. Transport of Adipoyl Carnitine into Cytosol (MAR04728)
   Adipoyl Carnitine [peroxisome] <=> Adipoyl Carnitine [cytosol]
   Genes: Slc25a20
   Evidence: PMID 18264800, 11001805, 10486279, 11257506

82. Production of Ocetenoylcarnitine (MAR04749)
   L-carnitine + Octenoyl Coenzyme A <=> CoA + Octenoyl Carnitine  (cytosol)
   Genes: Cpt1a or Cpt1b or Cpt1c
   Evidence: PMID 16046200

83. Production of Suberylcarnitine (MAR04759)
   L-carnitine + Suberyl Coenzyme A <=> CoA + Suberyl Carnitine  (cytosol)
   Genes: Cpt1a or Cpt1b or Cpt1c

84. Transport of Suberyl Carnitine into Cytosol (MAR06825)
   Suberyl Carnitine [peroxisome] <=> Suberyl Carnitine [cytosol]
   Genes: Slc25a20
   Evidence: PMID 18264800, 11001805, 10486279, 11257506

85. Formation of Dodecanedioyl Carnitine (MAR05104)
   L-carnitine + Dodecanedioyl Coenzyme A <=> CoA + Dodecanedioyl Carnitine  (cytosol)
   Genes: Cpt1a or Cpt1b or Cpt1c
   Evidence: PMID 16146704

86. Transport of Dodecanedioyl Carnitine into Cytosol (MAR05103)
   Dodecanedioyl Carnitine [peroxisome] <=> Dodecanedioyl Carnitine [cytosol]
   Genes: Slc25a20
   Evidence: PMID 18264800, 11001805, 10486279, 11257506

87. Succ->C4Dcc (MAR05456)
   L-carnitine + succinyl-CoA <=> CoA + Succinyl Carnitine  (cytosol)
   Genes: Cpt1a or Cpt1b or Cpt1c
   Evidence: PMID 15060085

88. Transport of Succinyl Carnitine into Cytosol (MAR04661)
   Succinyl Carnitine [peroxisome] <=> Succinyl Carnitine [cytosol]
   Genes: Slc25a20
   Evidence: PMID 18264800, 11001805, 10486279, 11257506

89. Production of Glutaryl Carnitine (MAR05991)
   H+ + L-carnitine + glutaryl-CoA <=> CoA + Glutaryl Carnitine  (cytosol)
   Genes: Cpt1a or Cpt1b or Cpt1c
   Evidence: PMID 16602100
   Note: http://www.perkinelmergenetics.com/GlutaricAcidemiaTypeI.html

90. (3-Hydroxyisovalerylcoa->3-Hydroxyisovalerylcarnitine) (MAR06278)
   L-carnitine + 3-Hydroxyisovaleryl Coenzyme A <=> CoA + 3-Hydroxy-Isovaleryl Carnitine  (cytosol)
   Genes: Cpt1a or Cpt1b or Cpt1c
   Evidence: PMID 8582058
   Note: http://www.perkinelmergenetics.com/3Hydroxy3MethylglutarylCoALyaseDeficiency.html

91. Transport of 11-Octadecenoyl Carnitine into the Mitochondrial Matrix (MAR06598)
   L-carnitine + 11-Octadecenoyl Coenzyme A <=> CoA + 11-Octadecenoyl Carnitine  (cytosol)
   Genes: Cpt1a or Cpt1b or Cpt1c
   Evidence: PMID 10856709, 9063439, 11257506

92. Transport of 11-Octadecenoyl Carnitine into the Mitochondrial Matrix (MAR06599)
   11-Octadecenoyl Carnitine [cytosol] <=> 11-Octadecenoyl Carnitine [mitochondria]
   Genes: Slc25a20
   Evidence: PMID 10856709, 9063439, 11257506

93. Transport of 11-Octadecenoyl Carnitine into the Mitochondrial Matrix (MAR06600)
   CoA + 11-Octadecenoyl Carnitine <=> L-carnitine + 11-Octadecenoyl Coenzyme A  (mitochondria)
   Genes: Cpt2
   Evidence: PMID 10856709, 9063439, 11257506

94. Transport of Octadecenoyl Coenzyme A into Mitochondrial Matrix (MAR06698)
   CoA + Octadecenoyl Carnitine (Hypothetical, Position Of Double Bond Unknown) <=> L-carnitine + Octadecenoyl Coenzyme A  (mitochondria)
   Genes: Cpt2
   Evidence: PMID 10856709, 9063439, 11257506

95. Fatty Acid Beta Oxidation (C18:1->C18:1Oh), Mitochondrial (MAR05355)
   FAD + H2O + Octadecenoyl Coenzyme A => FADH2 + 3-Hydroxyoctadecenoyl Coenzyme A  (mitochondria)
   Genes: Acadvl and Hadha
   Evidence: PMID 9510849

96. Transport of 3-Hydroxyoctadecenoylcoa from Mitochondria into the Cytosol (MAR06538)
   3-Hydroxyoctadecenoyl Coenzyme A [mitochondria] <=> 3-Hydroxyoctadecenoyl Coenzyme A [cytosol]
   Genes: Dbi
   Evidence: PMID 20511713, 11859412, 16908521, 8001684

97. Beta Oxidation Fatty Acid (MAR00780), EC 4.2.1.74
   5 CoA + 4 FAD + 5 H2O + 5 NAD+ + 11-Octadecenoyl Coenzyme A => 5 acetyl-CoA + 4 FADH2 + 5 H+ + 5 NADH + octanoyl-CoA  (mitochondria)
   Genes: Acadm or Acads

98. Fatty Acid Beta Oxidation (C18:1->C16:1), Mitochondrial (MAR05345)
   CoA + FAD + H2O + NAD+ + 11-Octadecenoyl Coenzyme A => acetyl-CoA + FADH2 + H+ + NADH + palmitoleoyl-CoA  (mitochondria)
   Genes: Acadvl and Hadha and Hadhb
   Evidence: PMID 20195903, 20490924, 17143551

99. Beta Oxidation Fatty Acid (MAR00772), EC 4.2.1.74
   4 CoA + 3 FAD + 4 H2O + 4 NAD+ + palmitoleoyl-CoA => 4 acetyl-CoA + 3 FADH2 + 4 H+ + 4 NADH + octanoyl-CoA  (mitochondria)
   Genes: Acadm or Acads

100. Fatty Acid Beta Oxidation (C16:1->C14:1), Mitochondrial (MAR05188)
   CoA + FAD + H2O + NAD+ + palmitoleoyl-CoA => acetyl-CoA + FADH2 + H+ + NADH + 7-Tetradecenoyl Coenzyme A  (mitochondria)
   Genes: Acadvl and Hadha and Hadhb
   Evidence: PMID 20195903, 20490924, 17143551

101. Fatty Acid Beta Oxidation (C14:1->C12:1), Mitochondrial (MAR05111)
   CoA + FAD + H2O + NAD+ + 7-Tetradecenoyl Coenzyme A => acetyl-CoA + FADH2 + H+ + NADH + 5-Dodecenoyl Coenzyme A  (mitochondria)
   Genes: Acadvl and Hadha and Hadhb
   Evidence: PMID 20195903, 20490924, 17143551

102. Fatty Acid Beta Oxidation (C12:1->C10:1), Mitochondrial (MAR05044)
   CoA + FAD + H2O + NAD+ + 5-Dodecenoyl Coenzyme A => acetyl-CoA + FADH2 + H+ + NADH + trans-3-decenoyl-CoA  (mitochondria)
   Genes: Acaa2 and Acadm and Echs1 and Hadh
   Evidence: PMID 20195903, 20490924, 17143551

103. Fatty Acid Beta Oxidation (C14:1->C14:1Oh), Mitochondrial (MAR05120)
   FAD + H2O + 7-Tetradecenoyl Coenzyme A => FADH2 + 3-Hydroxy Tetradecenoyl-7 Coenzyme A  (mitochondria)
   Genes: Acadvl and Hadha
   Evidence: PMID 21281499

104. Transport of 3-Hydroxytetradecenoyl Coenzyme A from Mitochondria into Cytosol (MAR04566)
   3-Hydroxy Tetradecenoyl-7 Coenzyme A [mitochondria] <=> 3-Hydroxy Tetradecenoyl-7 Coenzyme A [cytosol]
   Genes: Dbi
   Evidence: PMID 20511713, 11859412, 16908521, 8001684

105. Production of 3-Hydroxyhexadecenoylcoa (MAR05190)
   FAD + H2O + palmitoleoyl-CoA => FADH2 + 3-Hydroxyhexadecenoyl Coenzyme A  (mitochondria)
   Genes: Acadvl and Hadha
   Evidence: PMID 9510849, 10657369

106. Transport of 3-Hydroxyhexadecenoylcoa from Mitochondria into the Cytosol (MAR06493)
   3-Hydroxyhexadecenoyl Coenzyme A [mitochondria] <=> 3-Hydroxyhexadecenoyl Coenzyme A [cytosol]
   Genes: Dbi
   Evidence: PMID 20511713, 11859412, 16908521, 8001684

107. Transport of Octadecenoyl Coenzyme A into Mitochondrial Matrix (MAR06696)
   L-carnitine + Octadecenoyl Coenzyme A <=> CoA + Octadecenoyl Carnitine (Hypothetical, Position Of Double Bond Unknown)  (cytosol)
   Genes: Cpt1a or Cpt1b or Cpt1c
   Evidence: PMID 10856709, 9063439, 11257506

108. Transport of Octadecenoyl Coenzyme A into Mitochondrial Matrix (MAR06689)
   Octadecenoyl Carnitine (Hypothetical, Position Of Double Bond Unknown) [cytosol] <=> Octadecenoyl Carnitine (Hypothetical, Position Of Double Bond Unknown) [mitochondria]
   Genes: Slc25a20
   Evidence: PMID 10856709, 9063439, 11257506

109. Beta Oxidation of Fatty Acid (MAR00789), EC 4.2.1.74
   5 CoA + 2 FAD + 5 H2O + linolenoyl-CoA + 5 NAD+ => 5 acetyl-CoA + 2 FADH2 + 5 H+ + 5 NADH + octanoyl-CoA  (mitochondria)
   Genes: Acadm or Acads

110. Fatty Acid Beta Oxidation (C18:3->C16:3), Mitochondrial (MAR05359)
   CoA + FAD + H2O + linolenoyl-CoA + NAD+ => acetyl-CoA + FADH2 + H+ + NADH + 7,10,13-Hexadecatrienoyl Coenzyme A  (mitochondria)
   Genes: Acadvl and Hadha and Hadhb
   Evidence: PMID 20195903, 20490924, 17143551

111. Fatty Acid Beta Oxidation (C16:3->C14:3), Mitochondrial (MAR05194)
   CoA + FAD + H2O + NAD+ + 7,10,13-Hexadecatrienoyl Coenzyme A => acetyl-CoA + FADH2 + H+ + NADH + 5,8,11-Tetradecatrienoyl Coenzyme A  (mitochondria)
   Genes: Acadvl and Hadha and Hadhb
   Evidence: PMID 20195903, 20490924, 17143551

112. Fatty Acid Beta Oxidation (C14:3->C12:3), Mitochondrial (MAR05177)
   CoA + FAD + H2O + NAD+ + 5,8,11-Tetradecatrienoyl Coenzyme A => acetyl-CoA + FADH2 + H+ + NADH + 3,6,9-Dodecatrienoyl Coenzyme A  (mitochondria)
   Genes: Acadvl and Hadha and Hadhb
   Evidence: PMID 20195903, 20490924, 17143551

113. Isomerization (C12:3), Mitochondrial (MAR05090)
   3,6,9-Dodecatrienoyl Coenzyme A => 2,6,9-Dodecatrienoyl Coenzyme A  (mitochondria)
   Genes: Eci1
   Evidence: PMID 15351645

114. Fatty Acid Beta Oxidation (C12:3->C10:2), Mitochondrial (MAR05083)
   CoA + H2O + NAD+ + 2,6,9-Dodecatrienoyl Coenzyme A => acetyl-CoA + H+ + NADH + 4,7-Decadienoyl Coenzyme A  (mitochondria)
   Genes: Acaa2 and Echs1 and Hadh
   Evidence: PMID 20195903, 20490924, 17143551

115. Fatty Acid Beta Oxidation (C10:2->C10:3), Mitochondrial (MAR04978)
   FAD + 4,7-Decadienoyl Coenzyme A => FADH2 + 2,4,7-Decatrienoyl Coenzyme A  (mitochondria)
   Genes: Acadm
   Evidence: PMID 15337167

116. Fatty Acid Beta Oxidation (C10:3->C10:2), Mitochondrial (MAR05001)
   H+ + NADPH + 2,4,7-Decatrienoyl Coenzyme A => NADP+ + 3,7-Decadienoyl Coenzyme A  (mitochondria)
   Genes: Decr1
   Evidence: PMID 7818482

117. Isomerization (C10:2), Mitochondrial (MAR04988)
   3,7-Decadienoyl Coenzyme A => 2,7-Decadienoyl Coenzyme A  (mitochondria)
   Genes: Eci1
   Evidence: PMID 15351645

118. Fatty Acid Beta Oxidation (C10:2->C8:1), Mitochondrial (MAR04984)
   CoA + H2O + NAD+ + 2,7-Decadienoyl Coenzyme A => acetyl-CoA + H+ + NADH + 5-Octenoyl Coenzyme A  (mitochondria)
   Genes: Acaa2 and Echs1 and Hadh
   Evidence: PMID 20195903, 20490924, 17143551

119. Fatty Acid Beta Oxidation (C8:1->C6:1), Mitochondrial (MAR06320)
   CoA + FAD + H2O + NAD+ + 5-Octenoyl Coenzyme A => acetyl-CoA + FADH2 + H+ + NADH + 3-Hexenoyl Coenzyme A  (mitochondria)
   Genes: Acaa2 and Acadm and Echs1 and Hadh
   Evidence: PMID 20195903, 20490924, 17143551

120. Isomerization (C6:1), Mitochondrial (MAR06281)
   3-Hexenoyl Coenzyme A => (2E)-hexenoyl-CoA  (mitochondria)
   Genes: Eci1
   Evidence: PMID 15351645

121. Fatty Acid Beta Oxidation (C6:1->C4:0), Mitochondrial (MAR06279)
   (2E)-hexenoyl-CoA + CoA + H2O + NAD+ => acetyl-CoA + butyryl-CoA + H+ + NADH  (mitochondria)
   Genes: Acaa2 and Echs1 and Hadh
   Evidence: PMID 20195903, 20490924, 17143551

122. Hydrolysis of 7, 10, 13-Hexadecatrienoylcoa to 7, 10, 13-Hexadecatrienoic Acid (MAR11740), EC 3.1.2.2
   H2O + 7,10,13-Hexadecatrienoyl Coenzyme A => CoA + H+ + (Z,Z,Z)-7,10,13-Hexadecatrienoic Acid  (mitochondria)
   Genes: Acot13 or Acot2 or Acot7 or Acot8
   Evidence: PMID 11755680

123. Beta Oxidation Fatty Acid (MAR00784), EC 4.2.1.74
   5 CoA + 4 FAD + 5 H2O + 5 NAD+ + oleoyl-CoA => 5 acetyl-CoA + 4 FADH2 + 5 H+ + 5 NADH + octanoyl-CoA  (mitochondria)
   Genes: Acadm or Acads

124. Fatty-Acid- Coenzyme A Ligase (MAR00737), EC 6.2.1.3
   ATP + CoA + elaidate => (2E)-octadecenoyl-CoA + AMP + PPi  (cytosol)
   Genes: Acsl1
   Evidence: PMID 15292367

125. Fatty-Acid- Coenzyme A Ligase (Butanoate), Mitochondrial (MAR00742), EC 6.2.1.2
   ATP + CoA + butyrate => AMP + butyryl-CoA + PPi  (mitochondria)
   Genes: Acsm1
   Evidence: PMID 11470804, 3297476

126. Beta Oxidation of Long Chain Fatty Acid (MAR00751), EC 1.3.99.3
   CoA + H2O + NAD+ + 4,8-Dimethylnonanoyl Coenzyme A => acetyl-CoA + 3 H+ + NADH + 2,6-Dimethylheptanoyl Coenzyme A  (mitochondria)
   Genes: Acadm
   Evidence: PMID 9819701

127. Beta Oxidation of Long Chain Fatty Acid (Odd Chain) (MAR00774), EC 1.3.99.3
   7 CoA + 7 FAD + 7 H2O + heptadecanoyl-CoA + 7 NAD+ => 7 acetyl-CoA + 7 FADH2 + 7 H+ + 7 NADH + propanoyl-CoA  (mitochondria)
   Genes: Acadm
   Evidence: PMID 2565344

128. Beta Oxidation of Fatty Acid (MAR00788), EC 4.2.1.74
   (6Z,9Z)-octadecadienoyl-CoA + 5 CoA + 3 FAD + 5 H2O + 5 NAD+ => 5 acetyl-CoA + 3 FADH2 + 5 H+ + 5 NADH + octanoyl-CoA  (mitochondria)
   Genes: Acadm or Acads

129. Beta Oxidation of Long Chain Fatty Acid (MAR00800), EC 4.2.1.74
   5 CoA + 2 FAD + gamma-linolenoyl-CoA + 5 H2O + 5 NAD+ => 5 acetyl-CoA + 2 FADH2 + 5 H+ + 5 NADH + octanoyl-CoA  (peroxisome)
   Genes: ((Acaa1a or Acaa1b) and Acox1 and Hsd17b4) or ((Acaa1a or Acaa1b) and Acox1 and Ehhadh)

130. Acetyl Coenzyme A C-Acyltransferase (MAR03483), EC 2.3.1.16
   3-oxo-all-cis-6,9,12,15,18-tetracosapentaenoyl-CoA + CoA + 2 H+ <=> acetyl-CoA + (7Z,10Z,13Z,16Z)-docosatetraenoyl-CoA  (peroxisome)
   Genes: Acaa1a or Acaa1b
   Evidence: PMID 11734209

131. Beta Oxidation of Long Chain Fatty Acid (MAR00952), EC 4.2.1.74
   CoA + FAD + H2O + NAD+ + (7Z,10Z,13Z,16Z)-docosatetraenoyl-CoA => acetyl-CoA + arachidonyl-CoA + FADH2 + H+ + NADH  (peroxisome)
   Genes: ((Acaa1a or Acaa1b) and Acox1 and Hsd17b4) or ((Acaa1a or Acaa1b) and Acox1 and Ehhadh)

132. Palmitoyl Coenzyme A:L-Carnitine O-Palmitoyltransferase (MAR02123), EC 2.3.1.21
   arachidonyl-CoA + L-carnitine => CoA + arachidonyl-carnitine  (peroxisome)
   Genes: Cpt1a and Cpt2
   Evidence: PMID 1735445, 1988962, 2355017, 6361812, 7892212

133. Peroxisomal Acyl Coenzyme A Thioesterase (MAR01677), EC 4.1.1.65
   H2O + (7Z,10Z,13Z,16Z)-docosatetraenoyl-CoA => CoA + H+ + adrenic acid  (peroxisome)
   Genes: Acot2
   Evidence: PMID 10944470

134. Fatty Acid Beta Oxidation (C8->C6), Peroxisomal (MAR06344)
   CoA + FAD + H2O + NAD+ + octanoyl-CoA => acetyl-CoA + FADH2 + H+ + hexanoyl-CoA + NADH  (peroxisome)
   Genes: (Acaa1a or Acaa1b) and Acox1 and Ehhadh and Hsd17b4
   Evidence: PMID 11411544

135. Fatty Acid Beta Oxidation (C6->C4), Peroxisomal (MAR06284)
   CoA + FAD + H2O + hexanoyl-CoA + NAD+ => acetyl-CoA + butyryl-CoA + FADH2 + H+ + NADH  (peroxisome)
   Genes: (Acaa1a or Acaa1b) and Acox1 and Ehhadh and Hsd17b4
   Evidence: PMID 11356164

136. Hexanoyl-CoA hydrolase, Peroxisome (MAR10377)
   H2O + hexanoyl-CoA => CoA + H+ + hexanoic acid  (peroxisome)
   Genes: Acot8

137. Beta Oxidation of Long Chain Fatty Acid (MAR00869), EC 4.2.1.74
   CoA + eicosanoyl-CoA + FAD + H2O + NAD+ => acetyl-CoA + FADH2 + H+ + NADH + stearoyl-CoA  (mitochondria)
   Genes: Acadm or Acads

138. Beta Oxidation of Long Chain Fatty Acid (MAR00776), EC 1.3.99.3
   CoA + FAD + H2O + NAD+ + stearoyl-CoA => acetyl-CoA + FADH2 + H+ + NADH + palmitoyl-CoA  (mitochondria)
   Genes: Acadm or Acads
   Evidence: PMID 2565344, 3035565

139. Beta Oxidation of Long Chain Fatty Acid (MAR00756), EC 1.3.99.3
   7 CoA + 7 FAD + 7 H2O + 7 NAD+ + palmitoyl-CoA => 8 acetyl-CoA + 7 FADH2 + 7 H+ + 7 NADH  (mitochondria)
   Genes: Acadm or Acads
   Evidence: PMID 2565344, 3035565

140. Beta Oxidation of Long Chain Fatty Acid (MAR00757), EC 4.2.1.74
   4 CoA + 4 FAD + 4 H2O + 4 NAD+ + palmitoyl-CoA => 4 acetyl-CoA + 4 FADH2 + 4 H+ + 4 NADH + octanoyl-CoA  (mitochondria)
   Genes: Acadm or Acads

141. Fatty Acid Beta Oxidation (C16->C14), Mitochondrial (MAR05325)
   CoA + FAD + H2O + NAD+ + palmitoyl-CoA => acetyl-CoA + FADH2 + H+ + myristoyl-CoA + NADH  (mitochondria)
   Genes: Acadvl and Hadha and Hadhb
   Evidence: PMID 20195903, 20490924, 17143551

142. Beta Oxidation of Long Chain Fatty Acid (MAR00752), EC 1.3.99.3
   6 CoA + 6 FAD + 6 H2O + myristoyl-CoA + 6 NAD+ => 7 acetyl-CoA + 6 FADH2 + 6 H+ + 6 NADH  (mitochondria)
   Genes: Acadm or Acads
   Evidence: PMID 2565344

143. Trans-Tetradec-2-Enoyl Coenzyme A Reductase (MAR02183), EC 1.3.1.38
   myristoyl-CoA + NADP+ <=> (2E)-tetradecenoyl-CoA + H+ + NADPH  (mitochondria)
   Genes: Mecr or Pecr
   Evidence: PMID 12654921

144. Fatty Acid Beta Oxidation (C14->C12), Mitochondrial (MAR05179)
   CoA + FAD + H2O + myristoyl-CoA + NAD+ => acetyl-CoA + FADH2 + H+ + lauroyl-CoA + NADH  (mitochondria)
   Genes: Acadvl and Hadha and Hadhb
   Evidence: PMID 20195903, 20490924, 17143551

145. Trans-Dodec-2-Enoyl Coenzyme A Reductase (MAR02149), EC 1.3.1.38
   lauroyl-CoA + NADP+ <=> (2E)-dodecenoyl-CoA + H+ + NADPH  (mitochondria)
   Genes: Mecr or Pecr
   Evidence: PMID 12654921

146. Fatty Acid Beta Oxidation (C12->C10), Mitochondrial (MAR05095)
   CoA + FAD + H2O + lauroyl-CoA + NAD+ => acetyl-CoA + decanoyl-CoA + FADH2 + H+ + NADH  (mitochondria)
   Genes: Acaa2 and Acadm and Echs1 and Hadh
   Evidence: PMID 20195903, 20490924, 17143551

147. Trans-Dec-2-Enoyl Coenzyme A Reductase (MAR02187), EC 1.3.1.38
   decanoyl-CoA + NADP+ <=> (2E)-decenoyl-CoA + H+ + NADPH  (mitochondria)
   Genes: Mecr or Pecr
   Evidence: PMID 12654921

148. Fatty Acid Beta Oxidation (C10:1->C8), Mitochondrial (MAR04967)
   (2E)-decenoyl-CoA + CoA + H2O + NAD+ => acetyl-CoA + H+ + NADH + octanoyl-CoA  (mitochondria)
   Genes: Acaa2 and Echs1 and Hadh
   Evidence: PMID 20195903, 20490924, 17143551

149. Fatty Acid Beta Oxidation (C10->Ohc10), Mitochondrial (MAR05019)
   decanoyl-CoA + FAD + H2O => (S)-hydroxydecanoyl-CoA + FADH2  (mitochondria)
   Genes: Acadm and Echs1
   Evidence: PMID 1730577, 1912723, 7318031

150. Transport of (S)-3-Hydroxydecanoyl Coenzyme A from Mitochondria into the Cytosol (MAR06487)
   (S)-hydroxydecanoyl-CoA [mitochondria] <=> (S)-hydroxydecanoyl-CoA [cytosol]
   Genes: Dbi
   Evidence: PMID 20511713, 11859412, 16908521, 8001684

151. Fatty Acid Beta Oxidation (C10->C8), Mitochondrial (MAR05024)
   CoA + decanoyl-CoA + FAD + H2O + NAD+ => acetyl-CoA + FADH2 + H+ + NADH + octanoyl-CoA  (mitochondria)
   Genes: Acaa2 and Acadm and Echs1 and Hadh
   Evidence: PMID 20195903, 20490924, 17143551

152. Fatty Acid Beta Oxidation (C12->Ohc12), Mitochondrial (MAR05098)
   FAD + H2O + lauroyl-CoA => (S)-3-hydroxydodecanoyl-CoA + FADH2  (mitochondria)
   Genes: Acadm and Echs1
   Evidence: PMID 1730577

153. Transport of (S)-3-Hydroxydodecanoyl Coenzyme A from Mitochondria into the Cytosol (MAR06489)
   (S)-3-hydroxydodecanoyl-CoA [mitochondria] <=> (S)-3-hydroxydodecanoyl-CoA [cytosol]
   Genes: Dbi
   Evidence: PMID 20511713, 11859412, 16908521, 8001684

154. Fatty Acid Beta Oxidation (C14->C14Oh), Mitochondrial (MAR05181)
   FAD + H2O + myristoyl-CoA => (S)-3-hydroxytetradecanoyl-CoA + FADH2  (mitochondria)
   Genes: Acadvl and Hadha
   Evidence: PMID 11427448

155. Transport of (S)-3-Hydroxytetradecanoyl Coenzyme A from Mitochondria into the Cytosol (MAR06586)
   (S)-3-hydroxytetradecanoyl-CoA [mitochondria] <=> (S)-3-hydroxytetradecanoyl-CoA [cytosol]
   Genes: Dbi
   Evidence: PMID 20511713, 11859412, 16908521, 8001684

156. Fatty Acid Beta Oxidation (C16->C16Oh), Mitochondrial (MAR05329)
   FAD + H2O + palmitoyl-CoA => FADH2 + 3-Hydroxyhexadecanoyl Coenzyme A  (mitochondria)
   Genes: Acadvl and Hadha
   Evidence: PMID 9510849, 10657369

157. Transport of 3-Hydroxyhexadecanoylcoa from Mitochondria into the Cytosol (MAR06491)
   3-Hydroxyhexadecanoyl Coenzyme A [mitochondria] <=> 3-Hydroxyhexadecanoyl Coenzyme A [cytosol]
   Genes: Dbi
   Evidence: PMID 20511713, 11859412, 16908521, 8001684

158. Fatty Acid Beta Oxidation (C18->C18Oh), Mitochondrial (MAR05371)
   FAD + H2O + stearoyl-CoA => FADH2 + (S)-3-Hydroxyoctadecanoyl Coenzyme A  (mitochondria)
   Genes: Acadvl and Hadha
   Evidence: PMID 11751554

159. Transport of (S)-3-Hydroxyoctadecanoyl Coenzyme A from Mitochondria into the Cytosol (MAR06528)
   (S)-3-Hydroxyoctadecanoyl Coenzyme A [mitochondria] <=> (S)-3-Hydroxyoctadecanoyl Coenzyme A [cytosol]
   Genes: Dbi
   Evidence: PMID 20511713, 11859412, 16908521, 8001684

160. Beta Oxidation of Fatty Acid (MAR00874), EC 4.2.1.74
   CoA + dihomo-gamma-linolenoyl-CoA + FAD + H2O + NAD+ => acetyl-CoA + FADH2 + gamma-linolenoyl-CoA + H+ + NADH  (mitochondria)
   Genes: Acadm or Acads

161. Beta Oxidation of Fatty Acid (MAR00799), EC 4.2.1.74
   5 CoA + gamma-linolenoyl-CoA + 5 H2O + 5 NAD+ + 2 O2 => 5 acetyl-CoA + 5 H+ + 2 H2O2 + 5 NADH + octanoyl-CoA  (mitochondria)
   Genes: Acadm or Acads

162. Fatty Acid Beta Oxidation (C18:3->C16:3), Mitochondrial (MAR05358)
   CoA + FAD + gamma-linolenoyl-CoA + H2O + NAD+ => acetyl-CoA + FADH2 + H+ + NADH + 4,7,10-Hexadecatrienoyl Coenzyme A  (mitochondria)
   Genes: Acadvl and Hadha and Hadhb
   Evidence: PMID 20195903, 20490924, 17143551

163. Fatty Acid Beta Oxidation (C16:3->C16:4), Mitochondrial (MAR05195)
   FAD + 4,7,10-Hexadecatrienoyl Coenzyme A => FADH2 + 2,4,7,10-Hexadecatetraenoyl Coenzyme A  (mitochondria)
   Genes: Acadvl
   Evidence: PMID 17374501